Pathway: Ascorbate and aldarate metabolism - Enterobacter cloacae ECNIH4
KEGG pathway ecln00053
Organism: Enterobacter cloacae ECNIH4 (Prokaryotes > Bacteria > Enterobacteria > Enterobacter)
Genes are placed on KEGG's reference pathway by orthology. The organism may not use every step.
Class: Metabolism > Carbohydrate metabolism

## Ascorbate degradation, ascorbate => D-xylulose-5P (module M00550, complete in this genome)
1) Ascorbate => L-Ascorbate 6-phosphate. Protein N(pi)-phospho-L-histidine + Ascorbate <=> Protein histidine + L-Ascorbate 6-phosphate (R07671, EC 2.7.1.194). Catalysed by ascorbate PTS system EIIA or EIIAB component: ECNIH4_07100, ECNIH4_20675; ascorbate PTS system EIIB component: ECNIH4_07105, ECNIH4_20680; ascorbate PTS system EIIC component: ECNIH4_07110, ECNIH4_20685.
2) L-Ascorbate 6-phosphate => 3-Dehydro-L-gulonate 6-phosphate. L-Ascorbate 6-phosphate + H2O <=> 3-Dehydro-L-gulonate 6-phosphate (R07677, EC 3.1.1.-). Catalysed by L-ascorbate 6-phosphate lactonase: ECNIH4_20690.
3) 3-Dehydro-L-gulonate 6-phosphate => L-Xylulose 5-phosphate. 3-Dehydro-L-gulonate 6-phosphate + H+ <=> L-Xylulose 5-phosphate + CO2 (R07125, EC 4.1.1.85). Catalysed by 3-dehydro-L-gulonate-6-phosphate decarboxylase: ulaD (ECNIH4_20670).
4) L-Xylulose 5-phosphate => L-Ribulose 5-phosphate. L-Ribulose 5-phosphate <=> L-Xylulose 5-phosphate (R03244, EC 5.1.3.22). Catalysed by L-ribulose-5-phosphate 3-epimerase: ECNIH4_20665.
5) L-Ribulose 5-phosphate <=> D-Xylulose 5-phosphate (R05850, EC 5.1.3.4). Catalysed by L-ribulose-5-phosphate 4-epimerase: araD (ECNIH4_20660), araD (ECNIH4_19310).

## UDP-GlcA/GalA biosynthesis, UDP-Glc => UDP-GlcA => UDP-GalA (module M00999, complete in this genome)
1) UDP-glucose => UDP-glucuronate. UDP-glucose + H2O + 2 NAD+ <=> UDP-glucuronate + 2 NADH + 2 H+ (R00286, EC 1.1.1.22). Catalysed by UDPglucose 6-dehydrogenase: ECNIH4_08100.
2) UDP-glucuronate <=> UDP-D-galacturonate (R01385, EC 5.1.3.6). Catalysed by UDP-glucuronate 4-epimerase: ECNIH4_08105.

## Further reactions
  D-Glucuronolactone <=> D-Glucarate. D-Glucuronolactone + NAD+ + 2 H2O <=> D-Glucarate + NADH + H+ (R02957, EC 1.2.1.3). Catalysed by aldehyde dehydrogenase (NAD+): ECNIH4_19990.
  D-Glucarate <=> 5-Dehydro-4-deoxy-D-glucarate. D-Glucarate <=> 5-Dehydro-4-deoxy-D-glucarate + H2O (R02752, EC 4.2.1.40). Catalysed by glucarate dehydratase: gudD (ECNIH4_04845).
  2,5-Dioxopentanoate <=> 2-Oxoglutarate. 2,5-Dioxopentanoate + NADP+ + H2O <=> 2-Oxoglutarate + NADPH + H+ (R00264, EC 1.2.1.3). Catalysed by aldehyde dehydrogenase (NAD+): ECNIH4_19990.
  5-Dehydro-4-deoxy-D-glucarate <=> 2-Hydroxy-3-oxopropanoate + Pyruvate. 5-Dehydro-4-deoxy-D-glucarate <=> Pyruvate + 2-Hydroxy-3-oxopropanoate (R02754, EC 4.1.2.20). Catalysed by 2-dehydro-3-deoxyglucarate aldolase: ECNIH4_03255.
  2-Hydroxy-3-oxopropanoate + Pyruvate <=> 2-Dehydro-3-deoxy-D-glucarate (R03277, EC 4.1.2.20). Catalysed by 2-dehydro-3-deoxyglucarate aldolase: ECNIH4_03255.
  D-Glucarate <=> 2-Dehydro-3-deoxy-D-glucarate. D-Glucarate <=> 2-Dehydro-3-deoxy-D-glucarate + H2O (R08056, EC 4.2.1.40). Catalysed by glucarate dehydratase: gudD.
  D-Galactarate <=> 5-Dehydro-4-deoxy-D-glucarate. D-Galactarate <=> 5-Dehydro-4-deoxy-D-glucarate + H2O (R05608, EC 4.2.1.42). Catalysed by galactarate dehydratase: garD (ECNIH4_03250).

## Modules complete in this genome
  Ascorbate degradation, ascorbate => D-xylulose-5P (M00550)
  UDP-GlcA/GalA biosynthesis, UDP-Glc => UDP-GlcA => UDP-GalA (M00999)
